Cardiolipin Biosynthesis CL(a-13:0/i-14:0/16:0/i-19:0) (PW396965)

Organism: Homo sapiens
Category: Metabolic

Description:
Cardiolipin (CL) is an important component of the inner mitochondrial membrane where it constitutes about 20% of the total lipid composition. It is essential for the optimal function of numerous enzymes that are involved in mitochondrial energy metabolism (Wikipedia). Cardiolipin biosynthesis occurs mainly in the mitochondria, but there also exists an alternative synthesis route for CDP-diacylglycerol that takes place in the endoplasmic reticulum. This second route may supplement this pathway. All membrane-localized enzymes are coloured dark green in the image. First, dihydroxyacetone phosphate (or glycerone phosphate) from glycolysis is used by the cytosolic enzyme glycerol-3-phosphate dehydrogenase [NAD(+)] to synthesize sn-glycerol 3-phosphate. Second, the mitochondrial outer membrane enzyme glycerol-3-phosphate acyltransferase esterifies an acyl-group to the sn-1 position of sn-glycerol 3-phosphate to form 1-acyl-sn-glycerol 3-phosphate (lysophosphatidic acid or LPA). Third, the enzyme 1-acyl-sn-glycerol-3-phosphate acyltransferase converts LPA into phosphatidic acid (PA or 1,2-diacyl-sn-glycerol 3-phosphate) by esterifying an acyl-group to the sn-2 position of the glycerol backbone. PA is then transferred to the inner mitochondrial membrane to continue cardiolipin synthesis. Fourth, magnesium-dependent phosphatidate cytidylyltransferase catalyzes the conversion of PA into CDP-diacylglycerol. Fifth, CDP-diacylglycerol--glycerol-3-phosphate 3-phosphatidyltransferase synthesizes phosphatidylglycerophosphate (PGP). Sixth, phosphatidylglycerophosphatase and protein-tyrosine phosphatase dephosphorylates PGP to form phosphatidylglycerol (PG). Last, cardiolipin synthase catalyzes the synthesis of cardiolipin by transferring a phosphatidyl group from a second CDP-diacylglycerol to PG. It requires a divalent metal cation cofactor.

Proteins:
Glycerol-3-phosphate dehydrogenase [NAD(+)], cytoplasmic (GPD1, P21695); 1-Acyl-sn-glycerol-3-phosphate acyltransferase epsilon (AGPAT5, Q9NUQ2); Phosphatidate cytidylyltransferase 2 (CDS2, O95674); CDP-diacylglycerol--glycerol-3-phosphate 3-phosphatidyltransferase, mitochondrial (PGS1, Q32NB8); Phosphatidylglycerophosphatase and protein-tyrosine phosphatase 1 (PTPMT1, Q8WUK0); Cardiolipin synthase (CRLS1, Q9UJA2); Glycerol-3-phosphate acyltransferase

Genes in the diagram:
GPAM

Metabolites:
Anteisotridecanoyl-CoA; CDP-DG(16:0/i-19:0); CDP-DG(a-13:0/i-14:0); Coenzyme A; Cytidine monophosphate; Cytidine triphosphate; Dihydroxyacetone phosphate; Glycerol 3-phosphate; Hydrogen Ion; Isotetradecanoyl-CoA; LysoPA(a-13:0/0:0); NAD; NADH; PA(a-13:0/i-14:0); PG(16:0/16:0); PGP(a-13:0/i-14:0); Phosphate; Pyrophosphate; Water

Reactions among these elements:
1. Dihydroxyacetone phosphate + NADH => Glycerol 3-phosphate + NAD; catalysed by Glycerol-3-phosphate dehydrogenase [NAD(+)], cytoplasmic (GPD1)
2. Anteisotridecanoyl-CoA + Glycerol 3-phosphate => Coenzyme A + LysoPA(a-13:0/0:0); catalysed by Glycerol-3-phosphate acyltransferase (GPAM)
3. LysoPA(a-13:0/0:0) + Isotetradecanoyl-CoA => PA(a-13:0/i-14:0) + Coenzyme A; catalysed by 1-Acyl-sn-glycerol-3-phosphate acyltransferase epsilon (AGPAT5)
4. Cytidine triphosphate + PA(a-13:0/i-14:0) => Pyrophosphate + CDP-DG(a-13:0/i-14:0); catalysed by Phosphatidate cytidylyltransferase 2 (CDS2)
5. CDP-DG(a-13:0/i-14:0) + Glycerol 3-phosphate => PGP(a-13:0/i-14:0) + Cytidine monophosphate; catalysed by CDP-diacylglycerol--glycerol-3-phosphate 3-phosphatidyltransferase, mitochondrial (PGS1)

References:
PMID 16678169, PMID 21173190, PMID 16460752